# Nucleotide metabolism - Archaeoglobus profundus
KEGG pathway apo01232
Organism: Archaeoglobus profundus (Prokaryotes > Archaea > Methanobacteriota > Archaeoglobus)
The steps and any description are KEGG's general ones. This genome's genes are matched to them by orthology.
Class: Pathway map

## Pyrimidine ribonucleotide biosynthesis, UMP => UDP/UTP,CDP/CTP (module M00052, complete in this genome)
1) UMP <=> UDP. ATP + UMP <=> ADP + UDP (R00158, EC 2.7.4.22). Catalysed by uridylate kinase: Arcpr_0960.
2) UDP <=> UTP. ATP + UDP <=> ADP + UTP (R00156, EC 2.7.4.6). Catalysed by nucleoside-diphosphate kinase: Arcpr_0498.
3) UTP => CTP. ATP + UTP + Ammonia <=> ADP + Orthophosphate + CTP (R00571, EC 6.3.4.2). Catalysed by CTP synthase: Arcpr_0772. Alternatively: ATP + UTP + L-Glutamine + H2O <=> ADP + Orthophosphate + CTP + L-Glutamate (R00573, EC 6.3.4.2). Catalysed by CTP synthase: Arcpr_0772.
4) CTP <=> CDP. ATP + CDP <=> ADP + CTP (R00570, EC 2.7.4.6). Catalysed by nucleoside-diphosphate kinase: Arcpr_0498.

## Adenine ribonucleotide biosynthesis, IMP => ADP,ATP (module M00049, complete in this genome)
1) IMP => N6-(1,2-Dicarboxyethyl)-AMP. GTP + IMP + L-Aspartate <=> GDP + Orthophosphate + N6-(1,2-Dicarboxyethyl)-AMP (R01135, EC 6.3.4.4). Catalysed by adenylosuccinate synthase: Arcpr_0484.
2) N6-(1,2-Dicarboxyethyl)-AMP => AMP. N6-(1,2-Dicarboxyethyl)-AMP <=> Fumarate + AMP (R01083, EC 4.3.2.2). Catalysed by adenylosuccinate lyase: Arcpr_1292.
3) AMP <=> ADP. ATP + AMP <=> 2 ADP (R00127, EC 2.7.4.3). Catalysed by adenylate kinase: Arcpr_1334; adenylate kinase: Arcpr_0279.
4) ADP <=> ATP. ATP + NDP <=> ADP + Nucleoside triphosphate (R00331, EC 2.7.4.6). Catalysed by nucleoside-diphosphate kinase: Arcpr_0498.

## Pyrimidine deoxyribonucleotide biosynthesis, UDP => dTTP (module M00938, partly present)
1) UDP <=> dUDP. Reaction R02018. No gene is listed for this step.
2) dUDP <=> dUTP. ATP + dUDP <=> ADP + dUTP (R02331, EC 2.7.4.6). Catalysed by nucleoside-diphosphate kinase: Arcpr_0498.
3) dUTP => dUMP. dUTP + H2O <=> dUMP + Diphosphate (R02100, EC 3.6.1.23). Catalysed by dUTP diphosphatase: Arcpr_1850.
4) dUMP => dTMP. 5,10-Methylenetetrahydrofolate + dUMP + NADPH + H+ <=> Tetrahydrofolate + dTMP + NADP+ (R06613, EC 2.1.1.148). Catalysed by thymidylate synthase (FAD): Arcpr_0253.
5) dTMP => dTDP. ATP + dTMP <=> ADP + dTDP (R02094, EC 2.7.4.9). Catalysed by dTMP kinase: Arcpr_0346.
6) dTDP <=> dTTP. ATP + dTDP <=> ADP + dTTP (R02093, EC 2.7.4.6). Catalysed by nucleoside-diphosphate kinase: Arcpr_0498.

## Deoxyribonucleotide biosynthesis, ADP/GDP/CDP/UDP => dATP/dGTP/dCTP/dUTP (module M00053, partly present)
1) ADP => dADP. Reaction R02017. No gene is listed for this step.
2) dADP <=> dATP. ATP + dADP <=> ADP + dATP (R01137, EC 2.7.4.6). Catalysed by nucleoside-diphosphate kinase: Arcpr_0498.
3) New starting compound: GDP => dGDP. Reaction R02019. No gene is listed for this step.
4) dGDP <=> dGTP. ATP + dGDP <=> ADP + dGTP (R01857, EC 2.7.4.6). Catalysed by nucleoside-diphosphate kinase: Arcpr_0498.
5) New starting compound: CDP => dCDP. Reaction R02024. No gene is listed for this step.
6) dCDP <=> dCTP. ATP + dCDP <=> ADP + dCTP (R02326, EC 2.7.4.6). Catalysed by nucleoside-diphosphate kinase: Arcpr_0498.
7) New starting compound: UDP <=> dUDP. Reaction R02018. No gene is listed for this step.
8) dUDP <=> dUTP. Reaction R02331 (Arcpr_0498), as in step 2 of module M00938.

## Guanine ribonucleotide biosynthesis, IMP => GDP,GTP (module M00050, partly present)
1) IMP => Xanthosine 5'-phosphate. Reaction R01130. No gene is listed for this step.
2) Xanthosine 5'-phosphate => GMP. ATP + Xanthosine 5'-phosphate + Ammonia <=> AMP + Diphosphate + GMP (R01230, EC 6.3.5.2). Catalysed by GMP synthase (glutamine-hydrolysing): Arcpr_0933, Arcpr_1019. Alternatively: ATP + Xanthosine 5'-phosphate + L-Glutamine + H2O <=> AMP + Diphosphate + GMP + L-Glutamate (R01231, EC 6.3.5.2). Catalysed by GMP synthase (glutamine-hydrolysing): Arcpr_0933, Arcpr_1019.
3) GMP <=> GDP. Reaction R00332. No gene is listed for this step.
4) GDP <=> GTP. ATP + GDP <=> ADP + GTP (R00330, EC 2.7.4.6). Catalysed by nucleoside-diphosphate kinase: Arcpr_0498.

## Further reactions
* IMP => Inosine. IMP + H2O <=> Inosine + Orthophosphate (R01126, EC 3.1.3.5). Catalysed by 5'/3'-nucleotidase: Arcpr_0872.
* AMP => Adenosine. AMP + H2O <=> Adenosine + Orthophosphate (R00183, EC 3.1.3.5). Catalysed by 5'/3'-nucleotidase: Arcpr_0872.
* GMP => Guanosine. GMP + H2O <=> Guanosine + Orthophosphate (R01227, EC 3.1.3.5). Catalysed by 5'/3'-nucleotidase: Arcpr_0872.
* AMP => Adenine. AMP + Orthophosphate <=> Adenine + D-Ribose 1,5-bisphosphate (R10836, EC 2.4.2.57). Catalysed by AMP phosphorylase: Arcpr_1123.
* Adenine => Hypoxanthine. Adenine + H2O <=> Hypoxanthine + Ammonia (R01244, EC 3.5.4.2). Catalysed by adenine deaminase: Arcpr_1618.
* dGMP => Deoxyguanosine. dGMP + H2O <=> Deoxyguanosine + Orthophosphate (R01968, EC 3.1.3.5). Catalysed by 5'/3'-nucleotidase: Arcpr_0872.
* UMP => Uridine. UMP + H2O <=> Uridine + Orthophosphate (R00963, EC 3.1.3.5). Catalysed by 5'/3'-nucleotidase: Arcpr_0872.
* UMP => Uracil. UMP + Orthophosphate <=> Uracil + D-Ribose 1,5-bisphosphate (R10838, EC 2.4.2.57). Catalysed by AMP phosphorylase: Arcpr_1123.
* CMP => Cytidine. CMP + H2O <=> Cytidine + Orthophosphate (R00511, EC 3.1.3.5). Catalysed by 5'/3'-nucleotidase: Arcpr_0872.
* CMP <=> CDP. ATP + CMP <=> ADP + CDP (R00512, EC 2.7.4.25). Catalysed by CMP/dCMP kinase: Arcpr_1336.
* CMP => Cytosine. CMP + Orthophosphate <=> Cytosine + D-Ribose 1,5-bisphosphate (R10837, EC 2.4.2.57). Catalysed by AMP phosphorylase: Arcpr_1123.
* dUMP => dUDP. ATP + dUMP <=> ADP + dUDP (R02098, EC 2.7.4.9). Catalysed by dTMP kinase: Arcpr_0346.
* dUMP => Deoxyuridine. dUMP + H2O <=> Deoxyuridine + Orthophosphate (R02102, EC 3.1.3.5). Catalysed by 5'/3'-nucleotidase: Arcpr_0872.
* dCMP => Deoxycytidine. dCMP + H2O <=> Deoxycytidine + Orthophosphate (R01664, EC 3.1.3.5). Catalysed by 5'/3'-nucleotidase: Arcpr_0872.
* dCMP <=> dCDP. ATP + dCMP <=> ADP + dCDP (R01665, EC 2.7.4.25). Catalysed by CMP/dCMP kinase: Arcpr_1336.
* dTMP => Thymidine. dTMP + H2O <=> Thymidine + Orthophosphate (R01569, EC 3.1.3.5). Catalysed by 5'/3'-nucleotidase: Arcpr_0872.
* Xanthosine 5'-phosphate => Xanthosine. Xanthosine 5'-phosphate + H2O <=> Xanthosine + Orthophosphate (R02719, EC 3.1.3.5). Catalysed by 5'/3'-nucleotidase: Arcpr_0872.
* ATP => ADP. ATP + H2O <=> ADP + Orthophosphate (R00086, EC 3.6.1.15). Catalysed by nucleoside-triphosphatase: Arcpr_0216.
* ATP => dATP. ATP + Formate <=> dATP + CO2 + H2O (R11634, EC 1.1.98.6). Catalysed by ribonucleoside-triphosphate reductase (formate): Arcpr_0010.
* GTP => dGTP. GTP + Formate <=> dGTP + CO2 + H2O (R11633, EC 1.1.98.6). Catalysed by ribonucleoside-triphosphate reductase (formate): Arcpr_0010.
* UTP => dUTP. UTP + Formate <=> dUTP + CO2 + H2O (R11635, EC 1.1.98.6). Catalysed by ribonucleoside-triphosphate reductase (formate): Arcpr_0010.
* CTP => dCTP. CTP + Formate <=> dCTP + CO2 + H2O (R11636, EC 1.1.98.6). Catalysed by ribonucleoside-triphosphate reductase (formate): Arcpr_0010.
* XTP => Xanthosine 5'-phosphate. XTP + H2O <=> Xanthosine 5'-phosphate + Diphosphate (R02720, EC 3.6.1.66). Catalysed by XTP/dITP diphosphohydrolase: Arcpr_0053.
* dIDP <=> dITP. ATP + dIDP <=> ADP + dITP (R03530, EC 2.7.4.6). Catalysed by nucleoside-diphosphate kinase: Arcpr_0498.
* dITP => 2'-Deoxyinosine 5'-phosphate. dITP + H2O <=> 2'-Deoxyinosine 5'-phosphate + Diphosphate (R03531, EC 3.6.1.66). Catalysed by XTP/dITP diphosphohydrolase: Arcpr_0053.
* 2'-Deoxyinosine 5'-phosphate => Deoxyinosine. 2'-Deoxyinosine 5'-phosphate + H2O <=> Deoxyinosine + Orthophosphate (R12958, EC 3.1.3.5). Catalysed by 5'/3'-nucleotidase: Arcpr_0872.
* XTP => XDP. XTP + H2O <=> XDP + Orthophosphate (R12589, EC 3.6.1.73). Catalysed by inosine/xanthosine triphosphatase: Arcpr_0769.
* ITP => IDP. ITP + H2O <=> IDP + Orthophosphate (R00719, EC 3.6.1.73). Catalysed by inosine/xanthosine triphosphatase: Arcpr_0769.
* IDP <=> ITP. ATP + IDP <=> ADP + ITP (R00722, EC 2.7.4.6). Catalysed by nucleoside-diphosphate kinase: Arcpr_0498.
* dAMP <=> dADP. ATP + dAMP <=> ADP + dADP (R01547, EC 2.7.4.3). Catalysed by adenylate kinase: Arcpr_1334; adenylate kinase: Arcpr_0279.
* dAMP => Deoxyadenosine. dAMP + H2O <=> Deoxyadenosine + Orthophosphate (R02088, EC 3.1.3.5). Catalysed by 5'/3'-nucleotidase: Arcpr_0872.

## Modules complete in this genome
* Adenine ribonucleotide biosynthesis, IMP => ADP,ATP (M00049)
* Pyrimidine ribonucleotide biosynthesis, UMP => UDP/UTP,CDP/CTP (M00052)
